# Cardiolipin Biosynthesis CL(20:2(11Z,14Z)/16:1(9Z)/22:5(7Z,10Z,13Z,16Z,19Z)/18:0) (PW321777)

Organism: Mus musculus
Category: Metabolic
Propagated by homology from PW237916

## Description
Cardiolipin (CL) is an important component of the inner mitochondrial membrane where it constitutes about 20% of the total lipid composition. It is essential for the optimal function of numerous enzymes that are involved in mitochondrial energy metabolism (Wikipedia). Cardiolipin biosynthesis occurs mainly in the mitochondria, but there also exists an alternative synthesis route for CDP-diacylglycerol that takes place in the endoplasmic reticulum. This second route may supplement this pathway. All membrane-localized enzymes are coloured dark green in the image. First, dihydroxyacetone phosphate (or glycerone phosphate) from glycolysis is used by the cytosolic enzyme glycerol-3-phosphate dehydrogenase [NAD(+)] to synthesize sn-glycerol 3-phosphate. Second, the mitochondrial outer membrane enzyme glycerol-3-phosphate acyltransferase esterifies an acyl-group to the sn-1 position of sn-glycerol 3-phosphate to form 1-acyl-sn-glycerol 3-phosphate (lysophosphatidic acid or LPA). Third, the enzyme 1-acyl-sn-glycerol-3-phosphate acyltransferase converts LPA into phosphatidic acid (PA or 1,2-diacyl-sn-glycerol 3-phosphate) by esterifying an acyl-group to the sn-2 position of the glycerol backbone. PA is then transferred to the inner mitochondrial membrane to continue cardiolipin synthesis. Fourth, magnesium-dependent phosphatidate cytidylyltransferase catalyzes the conversion of PA into CDP-diacylglycerol. Fifth, CDP-diacylglycerol--glycerol-3-phosphate 3-phosphatidyltransferase synthesizes phosphatidylglycerophosphate (PGP). Sixth, phosphatidylglycerophosphatase and protein-tyrosine phosphatase dephosphorylates PGP to form phosphatidylglycerol (PG). Last, cardiolipin synthase catalyzes the synthesis of cardiolipin by transferring a phosphatidyl group from a second CDP-diacylglycerol to PG. It requires a divalent metal cation cofactor.

## Proteins
Glycerol-3-phosphate dehydrogenase [NAD(+)], cytoplasmic (Gpd1, P13707); Glycerol-3-phosphate dehydrogenase [NAD(+)], cytoplasmic (Gpd1, Q5DTS5); 1-Acyl-sn-glycerol-3-phosphate acyltransferase epsilon (Agpat5, Q9D1E8); 1-acyl-sn-glycerol-3-phosphate acyltransferase epsilon (Agpat5, Q8CGN6); Phosphatidate cytidylyltransferase 2 (Cds2, Q99L43); Phosphatidate cytidylyltransferase 2 (Cds2, Q6NSU1); CDP-diacylglycerol--glycerol-3-phosphate 3-phosphatidyltransferase, mitochondrial (Pgs1, Q8BHF7); CDP-diacylglycerol--glycerol-3-phosphate 3-phosphatidyltransferase, mitochondrial (Pgs1, Q8R4R7); Phosphatidylglycerophosphatase and protein-tyrosine phosphatase 1 (Ptpmt1, Q66GT5); Phosphatidylglycerophosphatase and protein-tyrosine phosphatase 1 (Ptpmt1, Q9D622); Glycerol-3-phosphate acyltransferase; Cardiolipin synthase

## Genes in the diagram
Gpam, Crls1

## Metabolites
CDP-DG(22:5(7Z,10Z,13Z,16Z,19Z)/18:0); Coenzyme A; Cytidine monophosphate; Cytidine triphosphate; Dihydroxyacetone phosphate; Eicosadienoyl-CoA; Glycerol 3-phosphate; Hydrogen Ion; LysoPA(20:2(11Z,14Z)/0:0); NAD; NADH; PA(20:2(11Z,14Z)/16:1(9Z)); Palmitoleyl-CoA; PG(16:0/16:0); Phosphate; Pyrophosphate; Water

## Reactions among these elements
1. Dihydroxyacetone phosphate + NADH => Glycerol 3-phosphate + NAD; enzyme: Glycerol-3-phosphate dehydrogenase [NAD(+)], cytoplasmic (Gpd1)
2. Eicosadienoyl-CoA + Glycerol 3-phosphate => Coenzyme A + LysoPA(20:2(11Z,14Z)/0:0); enzyme: Glycerol-3-phosphate acyltransferase (Gpam)